SRR9206125.asm1 (Gibbons-Lab/2021_microbiome_course_data): Glycine and Serine Metabolism
Organism: an organism or community that the file does not name
14 reactions and 15 genes.
The model file names no subsystems; reactions are grouped by the subsystem or pathway that their identifiers have in BiGG, VMH, KEGG or MetaCyc, so a group may be only a fragment of its pathway.

- 4-Hydroxy-L-threonine <=> Glycolaldehyde + Glycine in the cytosol. 4-hydroxy-L-threonine aldolase, no gene assigned.
- L-Serine + 5,6,7,8-Tetrahydrofolate <=> Glycine + H2O + 5,10-Methylenetetrahydrofolate in the cytosol. Glycine hydroxymethyltransferase, reversible (EC 2.1.2.1), encoded by k141_44_58. Rhea 15481, 15482; KEGG R00945; MetaNetX MNXR100142.
- Acetyl-CoA + Glycine <=> L-2-Amino-3-oxobutanoate + CoA in the cytosol. Glycine C-acetyltransferase (EC 2.3.1.29, 2.3.1.37), encoded by k141_41_122. Rhea 20736, 20737; KEGG R00371; MetaNetX MNXR100313.
- (S)-2-Hydroxyglutarate + NAD+ <=> 2-Oxoglutarate + H+ + NADH in the cytosol. (S)-alpha-hydroxyglutarate dehydrogenase (EC 1.1.1.272, 1.1.1.399), encoded by k141_0_41. MetaNetX MNXR95630.
- NADP+ + D-Serine <=> 2-Aminomalonate semialdehyde + H+ + NADPH in the cytosol. D-serine dehydrogenase, encoded by k141_18_165. Rhea 30107, 30108; MetaNetX MNXR97797.
- NADP+ + L-Serine <=> 2-Aminomalonate semialdehyde + H+ + NADPH in the cytosol. L-serine dehydrogenase (EC 1.1.1.276), encoded by k141_18_165. Rhea 21596, 21597; KEGG R06126; MetaNetX MNXR101242.
- L-Aspartate 4-semialdehyde + H+ + NADH => L-Homoserine + NAD+ in the cytosol. Homoserine dehydrogenase  NADH   irreversible (EC 1.1.1.3), encoded by k141_70_127. Rhea 15757, 15758; KEGG R01773; MetaNetX MNXR100735.
- 3-Phospho-D-glycerate + NAD+ => 3-Phosphohydroxypyruvate + H+ + NADH in the cytosol. Phosphoglycerate dehydrogenase (EC 1.1.1.95), encoded by k141_0_41 or k141_36_55 or k141_70_116 or k141_70_158. Rhea 12641, 12642; KEGG R01513; MetaNetX MNXR102527.
- 3-Phosphohydroxypyruvate + L-Glutamate => 2-Oxoglutarate + O-Phospho-L-serine in the cytosol. Phosphoserine transaminase (EC 2.6.1.52), encoded by k141_70_159. Rhea 14329, 14330; KEGG R04173; MetaNetX MNXR103225.
- H2O + O-Phospho-L-serine => Phosphate + L-Serine in the cytosol. Phosphoserine phosphatase (L-serine) (EC 3.1.3.3), encoded by k141_70_217. Rhea 21208, 21209; KEGG R00582; MetaNetX MNXR103260.
- L-Serine => Ammonium + Pyruvate in the cytosol. L-serine deaminase (EC 4.3.1.15, 4.3.1.17, 4.3.1.19), encoded by k141_0_64 or k141_43_5. Rhea 19169, 19170; KEGG R00220, R00223; MetaNetX MNXR104339.
- H2O + O-Phospho-L-serine => Phosphate + L-Serine in the periplasm. Phospho-L-serine phosphatase (periplasmic) (EC 3.1.3.3), encoded by k141_62_63. Rhea 21208, 21209; KEGG R00582; MetaNetX MNXR103260.
- D-Serine => Ammonium + Pyruvate in the cytosol. D-serine deaminase (EC 4.3.1.18), encoded by k141_0_64. Rhea 13977, 13978; KEGG R00221; MetaNetX MNXR104338.
- NAD+ + L-Threonine => L-2-Amino-3-oxobutanoate + H+ + NADH in the cytosol. L-threonine dehydrogenase (EC 1.1.1.103), encoded by k141_47_245 or k141_69_36. Rhea 13161, 13162; KEGG R01465; MetaNetX MNXR103402.